One subsystem of 1975706.0 (lanl/friendlyNets), a genome-scale metabolic model of Streptococcus sp. FDAARGOS_256: 10 reactions and 8 genes.
The model file names no subsystems; reactions are grouped by the subsystem or pathway that their identifiers have in BiGG, VMH, KEGG or MetaCyc, so a group may be only a fragment of its pathway.

- H2O + Acetyl-CoA + 3-Methyl-2-oxobutanoate → 2-Isopropylmalate + CoA + H+ in the cytosol. acetyl-CoA:3-methyl-2-oxobutanoate C-acetyltransferase (thioester-hydrolysing, carboxymethyl-forming) (EC 2.3.3.13, 4.1.3.12), encoded by WP_095725972.1.
- 2-Isopropylmalate ⇌ H2O + 2-Isopropylmaleate in the cytosol. 2-Isopropylmalate hydro-lyase (EC 4.2.1.33), encoded by WP_000410640.1 or (WP_000410640.1 and WP_000907583.1) or WP_000907583.1.
- 3-Isopropylmalate ⇌ 2-Isopropylmaleate + H2O in the cytosol. 3-Isopropylmalate hydro-lyase (EC 4.2.1.33), encoded by WP_000410640.1 or (WP_000410640.1 and WP_000907583.1) or WP_000907583.1.
- 2,3-Dihydroxy-3-methylvalerate + NADP ⇌ (R)-3-Hydroxy-3-methyl-2-oxopentanoate + NADPH + H+ in the cytosol. (R)-2,3-Dihydroxy-3-methylpentanoate:NADP+ oxidoreductase (isomerizing) (EC 1.1.1.86), encoded by WP_000290683.1.
- NAD + 3-Isopropylmalate ⇌ 2-isopropyl-3-oxosuccinate + NADH + H+ in the cytosol. 3-Isopropylmalate:NAD+ oxidoreductase (EC 1.1.1.85), encoded by WP_095725973.1.
- H+ + 2-isopropyl-3-oxosuccinate → CO2 + 4MOP in the cytosol. 2-Oxo-4-methyl-3-carboxypentanoate decarboxylation, no gene assigned.
- 2,3-Dihydroxy-3-methylvalerate → H2O + 3MOP in the cytosol. (R)-2,3-Dihydroxy-3-methylpentanoate hydro-lyase (EC 4.2.1.9), encoded by WP_095726394.1.
- NADH + CO2 + 2-Oxobutyrate ⇌ D-erythro-3-Methylmalate + NAD in the cytosol. (2R,3S)-3-methylmalate:NAD+ oxidoreductase (EC 1.1.1.85), encoded by WP_095725973.1.
- NADP + 2,3-Dihydroxy-isovalerate ⇌ 2-Oxo-3-hydroxyisovalerate + NADPH + H+ in the cytosol. (R)-2,3-Dihydroxy-3-methylbutanoate:NADP+ oxidoreductase (isomerizing) (EC 1.1.1.86), encoded by WP_000290683.1.
- Pyruvate + H+ + 2-Oxobutyrate → 2-Aceto-2-hydroxybutanoate + CO2 in the cytosol. pyruvate:2-oxobutanoate acetaldehydetransferase (decarboxylating) (EC 2.2.1.6), encoded by WP_049519462.1 or WP_001253813.1.

Subsystem: Valine, leucine and isoleucine biosynthesis